1965660.0 (lanl/friendlyNets): Glycerolipid metabolism
Organism: Flavonifractor sp. An82
3 reactions and 7 genes.
The model file names no subsystems; reactions are grouped by the subsystem or pathway that their identifiers have in BiGG, VMH, KEGG or MetaCyc, so a group may be only a fragment of its pathway.

reaction | equation | compartment | EC | gene rule | PMID
rxn00615_c0: ATP:glycerol 3-phosphotransferase | Glycerol + ATP → ADP + H+ + Glycerol-3-phosphate | cytosol | 2.7.1.30 | WP_087334804.1 or WP_087338585.1 | -
rxn00763_c0: Glycerol:NAD+ oxidoreductase | NAD + Glycerol ⇌ NADH + H+ + D-Glyceraldehyde | cytosol | 1.1.1.-, 1.1.1.1, 1.1.1.21 | WP_087339001.1 or WP_087335343.1 or WP_087339150.1 or WP_087340574.1 | -
rxn00744_c0: ATP:glycerone phosphotransferase | ATP + Glycerone → ADP + H+ + Glycerone-phosphate | cytosol | 2.7.1.29 | WP_087334778.1 | -

Genes: WP_087334804.1, WP_087338585.1, WP_087339001.1, WP_087335343.1, WP_087339150.1, WP_087340574.1, WP_087334778.1